Glycolysis/gluconeogenesis in Sutterella wadsworthensis 3 1 45B
Subsystem of AGORA2 Sutterella wadsworthensis 3 1 45B, a genome-scale metabolic model of Sutterella wadsworthensis 3 1 45B, version 2.01. It holds 15 reactions and 13 genes.

1. alcohol dehydrogenase (ethanol), EC 1.1.1.1, 1.1.1.71
   Ethanol + NAD+ <=> Acetaldehyde + H+ + NADH  (cytosol)
   Genes: 742821.3.peg.2575

2. Aldehyde Dehydrogenase (Acetaldehyde, NAD), EC 1.2.1.3, 1.2.1.5
   Acetaldehyde + H2O + NAD+ => Acetate + 2 H+ + NADH  (cytosol)
   Genes: 742821.3.peg.2173 or 742821.3.peg.547

3. Enolase, EC 4.2.1.11
   D-Glycerate 2-phosphate <=> H2O + Phosphoenolpyruvate  (cytosol)
   Genes: 742821.3.2044_3.peg

4. Fructose-Bisphosphate Aldolase, EC 4.1.2.13
   D-Fructose 1,6-bisphosphate <=> Dihydroxyacetone phosphate + Glyceraldehyde 3-phosphate  (cytosol)
   Genes: 742821.3.2221_5.peg

5. Triose-Phosphate Isomerase, EC 5.3.1.1
   Dihydroxyacetone phosphate <=> Glyceraldehyde 3-phosphate  (cytosol)
   Genes: 742821.3.1047_45.peg

6. Fructose-Bisphosphatase, EC 3.1.3.11
   D-Fructose 1,6-bisphosphate + H2O => D-Fructose 6-phosphate + phosphate  (cytosol)
   Genes: 742821.3.2195_8.peg

7. beta-D-Glucose 6-phosphate ketol-isomerase, EC 5.3.1.9
   beta-D-glucose 6-phosphate <=> D-Fructose 6-phosphate  (cytosol)
   Genes: 742821.3.peg.447

8. Glucose-6-Phosphate Isomerase, EC 5.3.1.9
   D-Glucose 6-phosphate <=> D-Fructose 6-phosphate  (cytosol)
   Genes: 742821.3.447_27.peg

9. pyruvate dehydrogenase (dihydrolipoamide dehydrogenase), EC 1.8.1.4
   dihydrolipoamide + NAD+ => H+ + lipoamide + NADH  (cytosol)
   Genes: 742821.3.peg.1073

10. Phosphoglycerate Mutase, EC 5.4.2.1, 5.4.2.11, 5.4.2.12
   D-Glycerate 2-phosphate <=> 3-Phospho-D-glycerate  (cytosol)
   Genes: 742821.3.2435_34.peg

11. Phosphoglycerate Kinase, EC 2.7.2.3
   3-Phospho-D-glycerate + ATP <=> 3-Phospho-D-glyceroyl phosphate + ADP  (cytosol)
   Genes: 742821.3.1396_30.peg

12. Phosphoglucomutase, EC 5.4.2.2, 5.4.2.5, 5.4.2.8
   D-Glucose 1-phosphate <=> D-Glucose 6-phosphate  (cytosol)

13. alpha-D-Glucose 6-phosphate ketol-isomerase, EC 5.3.1.9
   D-Glucose 6-phosphate <=> beta-D-glucose 6-phosphate  (cytosol)
   Genes: 742821.3.peg.447

14. phosphoenolpyruvate synthase, EC 2.7.9.2
   ATP + H2O + Pyruvate => AMP + 2 H+ + Phosphoenolpyruvate + phosphate  (cytosol)
   Genes: 742821.3.peg.784

15. D-Glyceraldehyde:NAD+ Oxidoreductase Ec:1.2.1.3
   D-Glyceraldehyde + H2O + NAD+ <=> D-glycerate + 2 H+ + NADH  (cytosol)
   Genes: 742821.3.peg.2173 or 742821.3.peg.547